One subsystem of EMBL GEMs Methylobacterium populi BJ001, a genome-scale metabolic model of Methylobacterium populi BJ001: 14 reactions and 1 gene.
The model file names no subsystems; reactions are grouped by the subsystem or pathway that their identifiers have in BiGG, VMH, KEGG or MetaCyc, so a group may be only a fragment of its pathway.

1. DPHAPC100
   CoA + C10:0-Medium-chain length Polyhydroxyalkanoate. → (R)-Hydroxydecanoyl-CoA + Medium-chain length Polyhydroxyalkanoate growing.  (cytosol)

2. PHAPC100
   (R)-Hydroxydecanoyl-CoA + Medium-chain length Polyhydroxyalkanoate growing. → CoA + C10:0-Medium-chain length Polyhydroxyalkanoate.  (cytosol)
   Genes: MPOP_RS16350

3. PHAPC120
   (R)-3-Hydroxydodecanoyl-CoA + Medium-chain length Polyhydroxyalkanoate growing. → CoA + C12:0-Medium-chain length Polyhydroxyalkanoate.  (cytosol)
   Genes: MPOP_RS16350

4. DPHAPC120
   CoA + C12:0-Medium-chain length Polyhydroxyalkanoate. → (R)-3-Hydroxydodecanoyl-CoA + Medium-chain length Polyhydroxyalkanoate growing.  (cytosol)

5. PHAPC121
   (R)-Hydroxydodecanoyl-5-en-CoA + Medium-chain length Polyhydroxyalkanoate growing. → CoA + C12:1-Medium-chain length Polyhydroxyalkanoate.  (cytosol)
   Genes: MPOP_RS16350

6. DPHAPC121
   CoA + C12:1-Medium-chain length Polyhydroxyalkanoate. → (R)-Hydroxydodecanoyl-5-en-CoA + Medium-chain length Polyhydroxyalkanoate growing.  (cytosol)

7. PHAPC140
   (R)-3-hydroxytetradecanoyl-coa + Medium-chain length Polyhydroxyalkanoate growing. → CoA + C14:0-Medium-chain length Polyhydroxyalkanoate.  (cytosol)
   Genes: MPOP_RS16350

8. DPHAPC140
   CoA + C14:0-Medium-chain length Polyhydroxyalkanoate. → (R)-3-hydroxytetradecanoyl-coa + Medium-chain length Polyhydroxyalkanoate growing.  (cytosol)

9. PHAPC141
   (R)-3-hydroxy-cis-myristol-7-eoyl-CoA + Medium-chain length Polyhydroxyalkanoate growing. → CoA + C14:1-Medium-chain length Polyhydroxyalkanoate.  (cytosol)
   Genes: MPOP_RS16350

10. DPHAPC141
   CoA + C14:1-Medium-chain length Polyhydroxyalkanoate. → (R)-3-hydroxy-cis-myristol-7-eoyl-CoA + Medium-chain length Polyhydroxyalkanoate growing.  (cytosol)

11. PHAPC60
   (R)-Hydroxyhexanoyl-CoA + Medium-chain length Polyhydroxyalkanoate growing. → CoA + C6:0-Medium-chain length Polyhydroxyalkanoate  (cytosol)
   Genes: MPOP_RS16350

12. DPHAPC60
   CoA + C6:0-Medium-chain length Polyhydroxyalkanoate → (R)-Hydroxyhexanoyl-CoA + Medium-chain length Polyhydroxyalkanoate growing.  (cytosol)

13. PHAPC80
   (R)-Hydroxyoctanoyl-CoA + Medium-chain length Polyhydroxyalkanoate growing. → CoA + C8:0-Medium-chain length Polyhydroxyalkanoate.  (cytosol)
   Genes: MPOP_RS16350

14. DPHAPC80
   CoA + C8:0-Medium-chain length Polyhydroxyalkanoate. → (R)-Hydroxyoctanoyl-CoA + Medium-chain length Polyhydroxyalkanoate growing.  (cytosol)

Subsystem: PHAs Metabolism